AGORA2 Acinetobacter baumannii OIFC032: Phenylalanine metabolism
Organism: Acinetobacter baumannii OIFC032
18 reactions and 27 genes.

1. 3-deoxy-D-arabino-heptulosonate 7-phosphate synthetase, EC 4.1.2.15
   D-Erythrose 4-phosphate + H2O + Phosphoenolpyruvate → 2-Dehydro-3-deoxy-D-arabino-heptonate 7-phosphate + phosphate  (cytosol)
   Genes: (ACIN5032_RS14055 or ACIN5032_RS12705) and unknown genes

2. 3-dehydroquinate synthase, EC 4.2.3.4
   2-Dehydro-3-deoxy-D-arabino-heptonate 7-phosphate → 3-Dehydroquinate + phosphate  (cytosol)
   Genes: ACIN5032_RS20115

3. 3-dehydroquinate dehydratase, irreversible, EC 4.2.1.10
   3-Dehydroquinate → 3-Dehydroshikimate + H2O  (cytosol)
   Genes: ACIN5032_RS13935 or ACIN5032_RS14585

4. 3-Dehydroshikimate hydro-lyase, EC 4.2.1.118
   3-Dehydroshikimate → Protocatechuate + H2O  (cytosol)
   Genes: ACIN5032_RS13930

5. shikimate dehydrogenase, EC 1.1.1.25
   3-Dehydroshikimate + H+ + NADPH ⇌ NADP+ + Shikimate  (cytosol)
   Genes: ACIN5032_RS19745

6. shikimate kinase, EC 2.7.1.71
   ATP + Shikimate → ADP + H+ + Shikimate 5-phosphate  (cytosol)
   Genes: 903890.3.279_1.peg

7. 3-phosphoshikimate 1-carboxyvinyltransferase, EC 2.5.1.19
   Phosphoenolpyruvate + Shikimate 5-phosphate ⇌ 5-O-(1-Carboxyvinyl)-3-phosphoshikimate + phosphate  (cytosol)
   Genes: 903890.3.1231_23_6.peg

8. chorismate synthase, EC 4.2.3.5
   5-O-(1-Carboxyvinyl)-3-phosphoshikimate → chorismate + phosphate  (cytosol)
   Genes: 903890.3.3105.peg

9. chorismate mutase, EC 5.4.99.5
   chorismate → Prephenate  (cytosol)
   Genes: 903890.3.1232_10_13.peg

10. L-arogenate:2-oxoglutarate aminotransferase, EC 2.6.1.57
   L-Arogenate + Oxaloacetate ⇌ L-aspartate + Prephenate  (cytosol)
   Genes: 903890.3.1080_16.peg or 903890.3.1251_21.peg or 903890.3.1446_21.peg or 903890.3.1973_20.peg or 903890.3.2818_21.peg or 903890.3.2834_21.peg or 903890.3.3453_21.peg or 903890.3.462_21.peg or 903890.3.532_21.peg or 903890.3.588_21.peg or 903890.3.589_21.peg

11. prephenate dehydratase, EC 4.2.1.51
   H+ + Prephenate → CO2 + H2O + keto-phenylpyruvate  (cytosol)
   Genes: 903890.3.1232_10_13.peg

12. Phenylalanine Transaminase, EC 2.6.1.1, 2.6.1.42, 2.6.1.5, 2.6.1.57, 2.6.1.58, 2.6.1.9
   2-Oxoglutarate + L-phenylalanine ⇌ L-glutamate + keto-phenylpyruvate  (cytosol)
   Genes: 903890.3.1080_16.peg or 903890.3.1251_21.peg or 903890.3.1446_21.peg or 903890.3.1973_20.peg or 903890.3.2818_21.peg or 903890.3.2834_21.peg or 903890.3.3453_21.peg or 903890.3.462_21.peg or 903890.3.532_21.peg or 903890.3.588_21.peg or 903890.3.589_21.peg

13. Phenylpyruvate:Oxygen Oxidoreductase (Hydroxylating, Decarboxylating), EC 1.13.11.27
   O2 + keto-phenylpyruvate → 2-Hydroxyphenylacetate + CO2  (cytosol)
   Genes: ACIN5032_RS21230

14. Quinate:pyrroloquinoline-quinone 5-oxidoreductase, EC 1.1.99.25
   Pyrroloquinoline-quinone + Quinate → 3-Dehydroquinate + Reduced pyrroloquinoline-quinone  (cytosol)
   Genes: ACIN5032_RS13920 or ACIN5032_RS22085

15. Phenylacetaldehyde:NAD+ Oxidoreductase Phenylalanine Metabolism Styrene Degradation, EC 1.2.1.5
   H2O + NAD+ + phenylacetaldehyde → 2 H+ + NADH + phenylacetate  (cytosol)
   Genes: ACIN5032_RS13790

16. Phenylacetate Coenzyme A Ligase, EC 6.2.1.30
   ATP + CoA + phenylacetate → AMP + phenylacetyl-CoA(4-) + Diphosphate  (cytosol)
   Genes: ACIN5032_RS11080

17. predicted multicomponent oxygenase/reductase subunit for phenylacetic acid degradation, EC 1.14.13.149
   H2O + O2 + phenylacetyl-CoA(4-) → cis-dihydrodiol derivative of phenylacetyl-CoA  (cytosol)

18. Beta-ketoadipyl-CoA thiolase, EC 2.3.1.16
   CoA + cis-dihydrodiol derivative of phenylacetyl-CoA + H2O → Acetyl-CoA + 3-hydroxyadipyl-CoA  (cytosol)